AGORA2 Staphylococcus aureus M1063: Nucleotide salvage pathway
Organism: Staphylococcus aureus M1063
4 reactions and 4 genes.

- Adenine + 5-Phospho-alpha-D-ribose 1-diphosphate -> AMP + Diphosphate in the cytosol. Adenine Phosphoribosyltransferase (EC 2.4.2.7, 2.4.2.8), encoded by U5G_RS16920.
- Guanine + 5-Phospho-alpha-D-ribose 1-diphosphate -> GMP + Diphosphate in the cytosol. Guanine Phosphoribosyltransferase (EC 2.4.2.22, 2.4.2.7, 2.4.2.8), encoded by U5G_RS10800.
- Hypoxanthine + 5-Phospho-alpha-D-ribose 1-diphosphate -> IMP + Diphosphate in the cytosol. Hypoxanthine Phosphoribosyltransferase (Hypoxanthine) (EC 2.4.2.8), encoded by U5G_RS10800.
- 5-Phospho-alpha-D-ribose 1-diphosphate + uracil -> Diphosphate + UMP in the cytosol. uracil phosphoribosyltransferase (EC 2.4.2.9), encoded by (U5G_RS05525 or U5G_RS14235) and U5G_RS14235.

Genes: U5G_RS16920, U5G_RS10800, U5G_RS05525, U5G_RS14235